One subsystem of AGORA 1.03 Bifidobacterium longum E18, a genome-scale metabolic model of Bifidobacterium longum E18: 14 reactions and 6 genes.

reaction | equation | compartment | EC | gene rule | PMID
Aconitase | Citrate ⇌ Isocitrate | cytosol | 4.2.1.3 | 1322347.3.peg.1250 and 1322347.3.peg.1250 | -
aconitase (half-reaction B, Isocitrate hydro-lyase) | cis-Aconitate + H2O ⇌ Isocitrate | cytosol | 4.2.1.3 | 1322347.3.peg.1250 and 1322347.3.peg.1250 | -
aconitase (half-reaction A, Citrate hydro-lyase) | Citrate ⇌ cis-Aconitate + H2O | cytosol | 4.2.1.3 | 1322347.3.peg.1250 and 1322347.3.peg.1250 | -
Oxaloacetate synthase, reversible | Citrate + CoA + H+ ⇌ Acetyl-CoA + H2O + Oxaloacetate | cytosol | - | 1322347.3.peg.1589 | -
Malate Dehydrogenase | (S)-malate(2-) + NAD+ ⇌ H+ + NADH + Oxaloacetate | cytosol | 1.1.1.299, 1.1.1.37 | - | -
phosphoenolpyruvate carboxykinase | ATP + Oxaloacetate → ADP + CO2 + Phosphoenolpyruvate | cytosol | 4.1.1.49 | - | -
succinate dehyrdogenase | FADH2 + Ubiquinone-8 ⇌ FAD + Ubiquinol-8 | cytosol | - | 1322347.3.peg.731 and 1322347.3.peg.732 | -
fumarate reductase | Fumarate + Menaquinol 8 → Menaquinone 8 + Succinate | cytosol | - | (1322347.3.peg.731 and 1322347.3.peg.732) or 1322347.3.peg.732 | -
succinate dehydrogenase | FAD + Succinate ⇌ FADH2 + Fumarate | cytosol | 1.3.5.1 | 1322347.3.peg.731 and 1322347.3.peg.732 | -
fumarate reductase | 2-Demethylmenaquinol 8 + Fumarate → 2-Demethylmenaquinone 8 + Succinate | cytosol | 1.3.99.1 | (1322347.3.peg.731 and 1322347.3.peg.732) or 1322347.3.peg.732 | -
succinate dehydrogenase (irreversible) | Ubiquinone-8 + Succinate → Fumarate + Ubiquinol-8 | cytosol | - | (1322347.3.peg.731 and 1322347.3.peg.732) or 1322347.3.peg.732 | -
fumarate reductase | Fumarate + Ubiquinol-8 → Ubiquinone-8 + Succinate | cytosol | - | - | -
succinyl-CoA synthetase (ADP-forming) | ATP + CoA + Succinate ⇌ ADP + phosphate + Succinyl-CoA | cytosol | 6.2.1.5 | 1322347.3.peg.1075 and 1322347.3.peg.1074 | -
Fumarase | Fumarate + H2O ⇌ (S)-malate(2-) | cytosol | 4.2.1.2 | - | -

Genes: 1322347.3.peg.1250, 1322347.3.peg.731, 1322347.3.peg.732, 1322347.3.peg.1589, 1322347.3.peg.1075, 1322347.3.peg.1074

Subsystem: Citric acid cycle